I2M19 (sirno/niche_expansion_data): Pentose phosphate pathway
Organism: an organism or community that the file does not name
10 reactions and 9 genes.
The model file names no subsystems; reactions are grouped by the subsystem or pathway that their identifiers have in BiGG, VMH, KEGG or MetaCyc, so a group may be only a fragment of its pathway.

1. 2-dehydro-3-deoxy-phosphogluconate aldolase, EC 4.1.2.55
   2-Dehydro-3-deoxy-D-gluconate 6-phosphate => Glyceraldehyde 3-phosphate + Pyruvate  (cytosol)
   Genes: SEED_fig_6666666_304706_peg_2219 or SEED_fig_6666666_304706_peg_3130

2. Transaldolase, EC 2.2.1.2
   Glyceraldehyde 3-phosphate + Sedoheptulose 7-phosphate <=> D-Erythrose 4-phosphate + D-Fructose 6-phosphate  (cytosol)
   Genes: SEED_fig_6666666_304706_peg_336

3. Sedoheptulose 1,7-bisphosphate D-glyceraldehyde-3-phosphate-lyase, EC 4.1.2.13
   Sedoheptulose 1,7-bisphosphate <=> Dihydroxyacetone phosphate + D-Erythrose 4-phosphate  (cytosol)
   Genes: SEED_fig_6666666_304706_peg_1480

4. Transketolase, EC 2.2.1.1
   D-Erythrose 4-phosphate + D-Xylulose 5-phosphate <=> D-Fructose 6-phosphate + Glyceraldehyde 3-phosphate  (cytosol)
   Genes: SEED_fig_6666666_304706_peg_337

5. Transketolase, EC 2.2.1.1
   Alpha-D-Ribose 5-phosphate + D-Xylulose 5-phosphate <=> Glyceraldehyde 3-phosphate + Sedoheptulose 7-phosphate  (cytosol)
   Genes: SEED_fig_6666666_304706_peg_337

6. Phosphofructokinase (s7p), EC 2.7.1.11
   ATP + Sedoheptulose 7-phosphate => ADP + H+ + Sedoheptulose 1,7-bisphosphate  (cytosol)
   Genes: SEED_fig_6666666_304706_peg_791

7. Beta-D-Glucose-6-phosphate NADP+ 1-oxoreductase, EC 1.1.1.49
   NADP+ + Beta D glucose 6 phosphate => 6-phospho-D-glucono-1,5-lactone + H+ + NADPH  (cytosol)

8. 6-phosphogluconolactonase, EC 3.1.1.31
   6-phospho-D-glucono-1,5-lactone + H2O => 6-Phospho-D-gluconate + H+  (cytosol)
   Genes: SEED_fig_6666666_304706_peg_2782

9. Ribose-5-phosphate isomerase, EC 5.3.1.6
   Alpha-D-Ribose 5-phosphate <=> D-Ribulose 5-phosphate  (cytosol)
   Genes: SEED_fig_6666666_304706_peg_2507

10. Ribulose 5-phosphate 3-epimerase, EC 5.1.3.1
   D-Ribulose 5-phosphate <=> D-Xylulose 5-phosphate  (cytosol)
   Genes: SEED_fig_6666666_304706_peg_1470

Genes: SEED_fig_6666666_304706_peg_2219, SEED_fig_6666666_304706_peg_3130, SEED_fig_6666666_304706_peg_1480, SEED_fig_6666666_304706_peg_791, SEED_fig_6666666_304706_peg_2782, SEED_fig_6666666_304706_peg_1470, SEED_fig_6666666_304706_peg_2507, SEED_fig_6666666_304706_peg_336, SEED_fig_6666666_304706_peg_337